Lysine degradation - Pseudarthrobacter sp. NIBRBAC000502770
KEGG pathway psnb00310
Organism: Pseudarthrobacter sp. NIBRBAC000502770 (Prokaryotes > Bacteria > Actinomycetota > Pseudarthrobacter)
Genes are placed on KEGG's reference pathway by orthology. The organism may not use every step.
Only part of this genome's gene assignments is listed here.
Class: Metabolism > Amino acid metabolism

[Reactions]
5-Aminopentanoate <=> 5-Oxopentanoate. 5-Aminopentanoate + 2-Oxoglutarate <=> 5-Oxopentanoate + L-Glutamate (R02274, EC 2.6.1.48). Catalysed by 4-aminobutyrate aminotransferase / (S)-3-amino-2-methylpropionate transaminase / 5-aminovalerate transaminase: gabT (NIBR502770_13005).
(S)-2-Hydroxyglutarate => 2-Oxoglutarate. (S)-2-Hydroxyglutarate + Quinone <=> 2-Oxoglutarate + Hydroquinone (R12217, EC 1.1.5.13). Catalysed by (S)-2-hydroxyglutarate dehydrogenase: lhgO (NIBR502770_15200).
Glutaryl-CoA => Crotonoyl-CoA. Glutaryl-CoA + Electron-transferring flavoprotein <=> Crotonoyl-CoA + Reduced electron-transferring flavoprotein + CO2 (R02488, EC 1.3.8.6). Catalysed by glutaryl-CoA dehydrogenase: NIBR502770_12830.
Enzyme N6-(dihydrolipoyl)lysine => Enzyme N6-(lipoyl)lysine. Enzyme N6-(dihydrolipoyl)lysine + NAD+ <=> Enzyme N6-(lipoyl)lysine + NADH + H+ (R07618, EC 1.8.1.4). Catalysed by dihydrolipoyl dehydrogenase: lpdA (NIBR502770_05410).
